One subsystem of Path2Models BMID000000140460, a genome-scale metabolic model of Mycobacterium abscessus (strain ATCC 19977 / DSM 44196): 8 reactions and 15 genes.
The model assigns no subsystems; reactions are grouped by the KEGG pathway of their KEGG reaction, so a group may be only a fragment of its pathway. Arrows are two-way because the pipeline did not curate directions.

1. Chloroacetic acid halidohydrolase, EC 3.8.1.10, 3.8.1.2, 3.8.1.3, 3.8.1.9
   H(+) + glycolate + Cl(-) <=> chloroacetate + H2O  (intracellular)
   Genes: MAB_RS14520 [MAB_2863]

2. Chloroacetaldehyde:NAD+ oxidoreductase, EC 1.2.1.-, 1.2.1.3
   2 H(+) + NADH(2-) + chloroacetate <=> chloroacetaldehyde + H2O + NAD(+)  (intracellular)
   Genes: MAB_RS04320 [MAB_0823] or adh [MAB_0972] or MAB_RS06335 [MAB_1218] or adh [MAB_2792c] or amaB [MAB_3649] or MAB_RS23310 [MAB_4605c] or MetaCyc_GJTG_630_MONOMER or MetaCyc_GJTG_4392_MONOMER

3. trans-3-Chloro-2-propene-1-ol:NAD+ oxidoreductase, EC 1.1.1.1
   H(+) + NADH(2-) + trans-3-Chloroallyl aldehyde <=> 3-chloroprop-2-en-1-ol + NAD(+)  (intracellular)
   Genes: MAB_RS05125 [MAB_0983c] or MAB_RS10445 [MAB_2041c] or MAB_RS10645 [MAB_2084] or MAB_RS23085 [MAB_4560]

4. cis-3-chloro-2-propene-1-ol:NAD+ oxidoreductase, EC 1.1.1.1
   H(+) + NADH(2-) + cis-3-Chloroallyl aldehyde <=> cis-3-chloroprop-2-en-1-ol + NAD(+)  (intracellular)
   Genes: MAB_RS05125 [MAB_0983c] or MAB_RS10445 [MAB_2041c] or MAB_RS10645 [MAB_2084] or MAB_RS23085 [MAB_4560]

5. toluene dioxygenase, EC 1.14.12.11
   4 H(+) + 3 Cl(-) + glyoxylate + NAD(+) <=> H(+) + NADH(2-) + trichloroethene + H2O + dioxygen  (intracellular)
   Genes: MAB_RS04780 [MAB_0913c] or MAB_RS10475 [MAB_2047c] or MAB_RS22150 [MAB_4369c]

6. toluene dioxygenase, EC 1.14.12.11
   5 H(+) + 2 formate + 3 Cl(-) + NAD(+) <=> H(+) + NADH(2-) + trichloroethene + 2 H2O + dioxygen  (intracellular)
   Genes: MAB_RS04780 [MAB_0913c] or MAB_RS10475 [MAB_2047c] or MAB_RS22150 [MAB_4369c]

7. R05237, EC 1.2.1.3
   H2O + trans-3-Chloroallyl aldehyde <=> 2 H(+) + 3-chloroacrylate  (intracellular)
   Genes: MAB_RS04320 [MAB_0823] or adh [MAB_0972] or MAB_RS06335 [MAB_1218] or adh [MAB_2792c] or amaB [MAB_3649] or MAB_RS23310 [MAB_4605c]

8. R05238, EC 1.2.1.3
   H2O + cis-3-Chloroallyl aldehyde <=> 2 H(+) + cis-3-Chloroacrylic acid  (intracellular)
   Genes: MAB_RS04320 [MAB_0823] or adh [MAB_0972] or MAB_RS06335 [MAB_1218] or adh [MAB_2792c] or amaB [MAB_3649] or MAB_RS23310 [MAB_4605c]

Subsystem: Chloroalkane and chloroalkene degradation